Glycerolipid metabolism in Listeria monocytogenes serotype 4b str. F2365
Subsystem of 265669.9 (emmamglass/PATHGENN), a genome-scale metabolic model of Listeria monocytogenes serotype 4b str. F2365. It holds 6 reactions and 18 genes.
The model file names no subsystems; reactions are grouped by the subsystem or pathway that their identifiers have in BiGG, VMH, KEGG or MetaCyc, so a group may be only a fragment of its pathway.
Identifiers like ttz:FHG85_12130 are KEGG genes, often of other species, which seem to stand in for this genome's matching genes.

- Glyceride + H2O <=> Carboxylic acid + H+ + Glycerol in the cytosol. Monoacylglycerol Acylhydrolase (EC 3.1.1.23, 3.1.1.79), encoded by ttz:FHG85_12130 or nwa:Nwat_1245 or thb:N186_08475 or ddh:Desde_0378 or spik:EXU85_12640.
- ATP + Glycerol <=> ADP + H+ + Glycerol-3-phosphate in the cytosol. ATP:glycerol 3-phosphotransferase (EC 2.7.1.30), encoded by lmf:LMOf2365_1055 or lmf:LMOf2365_1557.
- NAD + Glycerol <=> NADH + H+ + Glycerone in the cytosol. Glycerol:Nad+ 2-Oxidoreductase (EC 1.1.1.6), encoded by cbut:ATN24_08780 or lmo:lmo0344.
- Diglucosyl-diacylglycerol + Phosphatidylglycerol <=> Glycerophosphoglycoglycerolipid + 1,2-Diacyl-sn-glycerol in the cytosol. Phosphatidylglycerol:Membrane-Derived-Oligosaccharide-D-Glucose Glycerophosphotransferase (EC 2.7.8.20), encoded by orn:DV701_17895 or coh:EAV92_22245 or lmo:lmo0927.
- ATP + 1,2-Diacyl-sn-glycerol <=> 1,2-diacyl-sn-glycerol 3-phosphate + ADP + H+ in the cytosol. ATP:1,2-diacylglycerol 3-phosphotransferase (EC 2.7.1.107), encoded by bcn:Bcen_1660 or lmf:LMOf2365_1778 or apr:Apre_0330 or bmur:ABE28_001040 or bcy:Bcer98_0300.
- UDP-glucose + 1,2-Diacyl-sn-glycerol <=> Glcbeta1->3acyl2Gro + UDP in the cytosol. UDPglucose:1,2-diacylglycerol 3-D-glucosyltransferase (EC 2.4.1.157, 2.4.1.336), encoded by gob:Gobs_4704.